Nitrogen cycle - Methanosarcina horonobensis
KEGG pathway mhor01310
Organism: Methanosarcina horonobensis (Prokaryotes > Archaea > Methanobacteriota > Methanosarcina)
Projected from a reference pathway through KEGG orthologs, so not all of it need apply to this organism.
Class: Pathway map

[Reactions]
  Nitrogen => Ammonia. 16 ATP + Nitrogen + 8 Reduced ferredoxin + 8 H+ + 16 H2O <=> 16 Orthophosphate + 16 ADP + 8 Oxidized ferredoxin + 2 Ammonia + Hydrogen (R05185, EC 1.18.6.1). Catalysed by nitrogenase molybdenum-iron protein alpha chain: MSHOH_0702; nitrogenase iron protein NifH: MSHOH_0705; nitrogenase molybdenum-iron protein beta chain: MSHOH_0701.

[Modules complete in this genome]
  Nitrogen fixation, nitrogen => ammonia (M00175)
